One subsystem of AGORA2 Escherichia coli KTE236, a genome-scale metabolic model of Escherichia coli KTE236, version 2.01: 6 reactions and 14 genes.

1. GTP:alpha-D-glucose-1-phosphate guanylyltransferase
   D-Glucose 1-phosphate + GTP + proton => GDP-glucose + Diphosphate  (cytosol)
   Genes: WP_000011612.1 or A197_RS16445 or A197_RS04820 or WP_000030749.1

2. CDP-3,6-dideoxy-D-glucose 2-epimerase
   CDP-3,6-dideoxy-D-glucose <=> CDP-3,6-dideoxy-D-mannose  (cytosol)
   Genes: A197_RS00345 or WP_001551962.1

3. ADP:glucose-1-phosphate adenylyltransferase
   ADP + D-Glucose 1-phosphate + proton <=> ADP alpha-D-glucoside(2-) + hydrogenphosphate  (cytosol)
   Genes: WP_001551550.1

4. Glucose-1-Phosphate Thymidylyltransferase, EC 2.7.7.24
   dTTP + D-Glucose 1-phosphate + proton => dTDP-glucose(2-) + Diphosphate  (cytosol)
   Genes: WP_000676062.1 or A197_RS00330 or A197_RS0125275

5. DTDPglucose 4, 6-Dehydratase, EC 4.2.1.46
   dTDP-glucose(2-) => dTDP-4-dehydro-6-deoxy-alpha-D-glucose(2-) + Water  (cytosol)
   Genes: WP_001551965.1 or A197_RS00335

6. ATP:D-ribose-5-phosphate 1-phosphotransferase
   ATP + alpha-D-Ribose 5-phosphate <=> ADP + proton + D-Ribose 1,5-bisphosphate  (cytosol)
   Genes: A197_RS14630 or WP_000068076.1

Genes: WP_000011612.1, A197_RS16445, A197_RS04820, WP_000030749.1, A197_RS00345, WP_001551962.1, WP_001551550.1, WP_000676062.1, A197_RS00330, A197_RS0125275, A197_RS14630, WP_000068076.1, WP_001551965.1, A197_RS00335

Subsystem: Nucleotide sugar metabolism